blankName (bioengtaltech/eciYali5-GEM): Transport, ER to ER membrane
Organism: Yarrowia lipolytica CLIB122
7 reactions.

1. phosphate transport, ER-ER membrane
   phosphate [endoplasmic reticulum] => phosphate [endoplasmic reticulum membrane]

2. lignoceric acid transport, ER membrane-ER
   lignoceric acid [endoplasmic reticulum membrane] => lignoceric acid [endoplasmic reticulum]

3. lignoceric acid transport, ER membrane-ER (reversible)
   lignoceric acid [endoplasmic reticulum] => lignoceric acid [endoplasmic reticulum membrane]

4. cerotic acid transport, ER membrane-ER
   cerotic acid [endoplasmic reticulum membrane] => cerotic acid [endoplasmic reticulum]

5. cerotic acid transport, ER membrane-ER (reversible)
   cerotic acid [endoplasmic reticulum] => cerotic acid [endoplasmic reticulum membrane]

6. ergosterol transport, ER-ER membrane
   ergosterol [endoplasmic reticulum] => ergosterol [endoplasmic reticulum membrane]

7. ergosterol transport, ER-ER membrane (reversible)
   ergosterol [endoplasmic reticulum membrane] => ergosterol [endoplasmic reticulum]